Phosphatidylglycerophosphatase and protein-tyrosine phosphatase 1 (gene PTPMT1, UniProt Q8WUK0, HMDBP07398, locus 11p11.2); also called PTEN-like phosphatase, Phosphoinositide lipid phosphatase, Protein-tyrosine phosphatase mitochondrial 1 (part 29 of 79)

Organism: Homo sapiens

Pathways:
Cardiolipin Biosynthesis CL(a-13:0/i-18:0/i-13:0/i-14:0) (SMP47323); Cardiolipin Biosynthesis CL(a-13:0/i-18:0/i-13:0/i-15:0) (SMP47324); Cardiolipin Biosynthesis CL(a-13:0/i-18:0/i-13:0/i-16:0) (SMP47325); Cardiolipin Biosynthesis CL(a-13:0/i-18:0/i-13:0/i-17:0) (SMP47326); Cardiolipin Biosynthesis CL(a-13:0/i-18:0/i-13:0/i-18:0) (SMP47327); Cardiolipin Biosynthesis CL(a-13:0/i-18:0/i-13:0/i-19:0) (SMP47328); Cardiolipin Biosynthesis CL(a-13:0/i-18:0/i-13:0/i-20:0) (SMP47329); Cardiolipin Biosynthesis CL(a-13:0/i-18:0/i-13:0/i-21:0) (SMP47330); Cardiolipin Biosynthesis CL(a-13:0/i-18:0/i-13:0/i-22:0) (SMP47331); Cardiolipin Biosynthesis CL(a-13:0/i-18:0/i-13:0/i-24:0) (SMP47332); Cardiolipin Biosynthesis CL(a-13:0/i-18:0/i-14:0/18:2(9Z,11Z)) (SMP47333); Cardiolipin Biosynthesis CL(a-13:0/i-18:0/i-14:0/a-13:0) (SMP47334); Cardiolipin Biosynthesis CL(a-13:0/i-18:0/i-14:0/a-15:0) (SMP47335); Cardiolipin Biosynthesis CL(a-13:0/i-18:0/i-14:0/a-17:0) (SMP47336); Cardiolipin Biosynthesis CL(a-13:0/i-18:0/i-14:0/a-21:0) (SMP47337); Cardiolipin Biosynthesis CL(a-13:0/i-18:0/i-14:0/a-25:0) (SMP47338); Cardiolipin Biosynthesis CL(a-13:0/i-18:0/i-14:0/i-12:0) (SMP47339); Cardiolipin Biosynthesis CL(a-13:0/i-18:0/i-14:0/i-13:0) (SMP47340); Cardiolipin Biosynthesis CL(a-13:0/i-18:0/i-14:0/i-14:0) (SMP47341); Cardiolipin Biosynthesis CL(a-13:0/i-18:0/i-14:0/i-15:0) (SMP47342); Cardiolipin Biosynthesis CL(a-13:0/i-18:0/i-14:0/i-16:0) (SMP47343); Cardiolipin Biosynthesis CL(a-13:0/i-18:0/i-14:0/i-17:0) (SMP47344); Cardiolipin Biosynthesis CL(a-13:0/i-18:0/i-14:0/i-18:0) (SMP47345); Cardiolipin Biosynthesis CL(a-13:0/i-18:0/i-14:0/i-19:0) (SMP47346); Cardiolipin Biosynthesis CL(a-13:0/i-18:0/i-14:0/i-20:0) (SMP47347); Cardiolipin Biosynthesis CL(a-13:0/i-18:0/i-14:0/i-21:0) (SMP47348); Cardiolipin Biosynthesis CL(a-13:0/i-18:0/i-14:0/i-22:0) (SMP47349); Cardiolipin Biosynthesis CL(a-13:0/i-18:0/i-14:0/i-24:0) (SMP47350); Cardiolipin Biosynthesis CL(a-13:0/i-18:0/i-15:0/18:2(9Z,11Z)) (SMP47351); Cardiolipin Biosynthesis CL(a-13:0/i-18:0/i-15:0/a-13:0) (SMP47352); Cardiolipin Biosynthesis CL(a-13:0/i-18:0/i-15:0/a-15:0) (SMP47353); Cardiolipin Biosynthesis CL(a-13:0/i-18:0/i-15:0/a-17:0) (SMP47354); Cardiolipin Biosynthesis CL(a-13:0/i-18:0/i-15:0/a-21:0) (SMP47355); Cardiolipin Biosynthesis CL(a-13:0/i-18:0/i-15:0/a-25:0) (SMP47356); Cardiolipin Biosynthesis CL(a-13:0/i-18:0/i-15:0/i-12:0) (SMP47357); Cardiolipin Biosynthesis CL(a-13:0/i-18:0/i-15:0/i-13:0) (SMP47358); Cardiolipin Biosynthesis CL(a-13:0/i-18:0/i-15:0/i-14:0) (SMP47359); Cardiolipin Biosynthesis CL(a-13:0/i-18:0/i-15:0/i-15:0) (SMP47360); Cardiolipin Biosynthesis CL(a-13:0/i-18:0/i-15:0/i-16:0) (SMP47361); Cardiolipin Biosynthesis CL(a-13:0/i-18:0/i-15:0/i-17:0) (SMP47362); Cardiolipin Biosynthesis CL(a-13:0/i-18:0/i-15:0/i-18:0) (SMP47363); Cardiolipin Biosynthesis CL(a-13:0/i-18:0/i-15:0/i-19:0) (SMP47364); Cardiolipin Biosynthesis CL(a-13:0/i-18:0/i-15:0/i-20:0) (SMP47365); Cardiolipin Biosynthesis CL(a-13:0/i-18:0/i-15:0/i-21:0) (SMP47366); Cardiolipin Biosynthesis CL(a-13:0/i-18:0/i-15:0/i-22:0) (SMP47367); Cardiolipin Biosynthesis CL(a-13:0/i-18:0/i-15:0/i-24:0) (SMP47368); Cardiolipin Biosynthesis CL(a-13:0/i-18:0/i-16:0/18:2(9Z,11Z)) (SMP47369); Cardiolipin Biosynthesis CL(a-13:0/i-18:0/i-16:0/a-13:0) (SMP47370); Cardiolipin Biosynthesis CL(a-13:0/i-18:0/i-16:0/a-15:0) (SMP47371); Cardiolipin Biosynthesis CL(a-13:0/i-18:0/i-16:0/a-17:0) (SMP47372); Cardiolipin Biosynthesis CL(a-13:0/i-18:0/i-16:0/a-21:0) (SMP47373); Cardiolipin Biosynthesis CL(a-13:0/i-18:0/i-16:0/a-25:0) (SMP47374); Cardiolipin Biosynthesis CL(a-13:0/i-18:0/i-16:0/i-12:0) (SMP47375); Cardiolipin Biosynthesis CL(a-13:0/i-18:0/i-16:0/i-13:0) (SMP47376); Cardiolipin Biosynthesis CL(a-13:0/i-18:0/i-16:0/i-14:0) (SMP47377); Cardiolipin Biosynthesis CL(a-13:0/i-18:0/i-16:0/i-15:0) (SMP47378); Cardiolipin Biosynthesis CL(a-13:0/i-18:0/i-16:0/i-16:0) (SMP47379); Cardiolipin Biosynthesis CL(a-13:0/i-18:0/i-16:0/i-17:0) (SMP47380); Cardiolipin Biosynthesis CL(a-13:0/i-18:0/i-16:0/i-18:0) (SMP47381); Cardiolipin Biosynthesis CL(a-13:0/i-18:0/i-16:0/i-19:0) (SMP47382); Cardiolipin Biosynthesis CL(a-13:0/i-18:0/i-16:0/i-20:0) (SMP47383); Cardiolipin Biosynthesis CL(a-13:0/i-18:0/i-16:0/i-21:0) (SMP47384); Cardiolipin Biosynthesis CL(a-13:0/i-18:0/i-16:0/i-22:0) (SMP47385); Cardiolipin Biosynthesis CL(a-13:0/i-18:0/i-16:0/i-24:0) (SMP47386); Cardiolipin Biosynthesis CL(a-13:0/i-18:0/i-17:0/18:2(9Z,11Z)) (SMP47387); Cardiolipin Biosynthesis CL(a-13:0/i-18:0/i-17:0/a-13:0) (SMP47388); Cardiolipin Biosynthesis CL(a-13:0/i-18:0/i-17:0/a-15:0) (SMP47389); Cardiolipin Biosynthesis CL(a-13:0/i-18:0/i-17:0/a-17:0) (SMP47390); Cardiolipin Biosynthesis CL(a-13:0/i-18:0/i-17:0/a-21:0) (SMP47391); Cardiolipin Biosynthesis CL(a-13:0/i-18:0/i-17:0/a-25:0) (SMP47392); Cardiolipin Biosynthesis CL(a-13:0/i-18:0/i-17:0/i-12:0) (SMP47393); Cardiolipin Biosynthesis CL(a-13:0/i-18:0/i-17:0/i-13:0) (SMP47394); Cardiolipin Biosynthesis CL(a-13:0/i-18:0/i-17:0/i-14:0) (SMP47395); Cardiolipin Biosynthesis CL(a-13:0/i-18:0/i-17:0/i-15:0) (SMP47396); Cardiolipin Biosynthesis CL(a-13:0/i-18:0/i-17:0/i-16:0) (SMP47397); Cardiolipin Biosynthesis CL(a-13:0/i-18:0/i-17:0/i-17:0) (SMP47398); Cardiolipin Biosynthesis CL(a-13:0/i-18:0/i-17:0/i-18:0) (SMP47399); Cardiolipin Biosynthesis CL(a-13:0/i-18:0/i-17:0/i-19:0) (SMP47400); Cardiolipin Biosynthesis CL(a-13:0/i-18:0/i-17:0/i-20:0) (SMP47401); Cardiolipin Biosynthesis CL(a-13:0/i-18:0/i-17:0/i-21:0) (SMP47402); Cardiolipin Biosynthesis CL(a-13:0/i-18:0/i-17:0/i-22:0) (SMP47403); Cardiolipin Biosynthesis CL(a-13:0/i-18:0/i-17:0/i-24:0) (SMP47404); Cardiolipin Biosynthesis CL(a-13:0/i-18:0/i-18:0/18:2(9Z,11Z)) (SMP47405); Cardiolipin Biosynthesis CL(a-13:0/i-18:0/i-18:0/a-13:0) (SMP47406); Cardiolipin Biosynthesis CL(a-13:0/i-18:0/i-18:0/a-15:0) (SMP47407); Cardiolipin Biosynthesis CL(a-13:0/i-18:0/i-18:0/a-17:0) (SMP47408); Cardiolipin Biosynthesis CL(a-13:0/i-18:0/i-18:0/a-21:0) (SMP47409); Cardiolipin Biosynthesis CL(a-13:0/i-18:0/i-18:0/a-25:0) (SMP47410); Cardiolipin Biosynthesis CL(a-13:0/i-18:0/i-18:0/i-12:0) (SMP47411); Cardiolipin Biosynthesis CL(a-13:0/i-18:0/i-18:0/i-13:0) (SMP47412); Cardiolipin Biosynthesis CL(a-13:0/i-18:0/i-18:0/i-14:0) (SMP47413); Cardiolipin Biosynthesis CL(a-13:0/i-18:0/i-18:0/i-15:0) (SMP47414); Cardiolipin Biosynthesis CL(a-13:0/i-18:0/i-18:0/i-16:0) (SMP47415); Cardiolipin Biosynthesis CL(a-13:0/i-18:0/i-18:0/i-17:0) (SMP47416); Cardiolipin Biosynthesis CL(a-13:0/i-18:0/i-18:0/i-18:0) (SMP47417); Cardiolipin Biosynthesis CL(a-13:0/i-18:0/i-18:0/i-19:0) (SMP47418); Cardiolipin Biosynthesis CL(a-13:0/i-18:0/i-18:0/i-20:0) (SMP47419); Cardiolipin Biosynthesis CL(a-13:0/i-18:0/i-18:0/i-21:0) (SMP47420); Cardiolipin Biosynthesis CL(a-13:0/i-18:0/i-18:0/i-22:0) (SMP47421); Cardiolipin Biosynthesis CL(a-13:0/i-18:0/i-18:0/i-24:0) (SMP47422); Cardiolipin Biosynthesis CL(a-13:0/i-18:0/i-19:0/18:2(9Z,11Z)) (SMP47423); Cardiolipin Biosynthesis CL(a-13:0/i-18:0/i-19:0/a-13:0) (SMP47424); Cardiolipin Biosynthesis CL(a-13:0/i-18:0/i-19:0/a-15:0) (SMP47425); Cardiolipin Biosynthesis CL(a-13:0/i-18:0/i-19:0/a-17:0) (SMP47426); Cardiolipin Biosynthesis CL(a-13:0/i-18:0/i-19:0/a-21:0) (SMP47427); Cardiolipin Biosynthesis CL(a-13:0/i-18:0/i-19:0/a-25:0) (SMP47428); Cardiolipin Biosynthesis CL(a-13:0/i-18:0/i-19:0/i-12:0) (SMP47429); Cardiolipin Biosynthesis CL(a-13:0/i-18:0/i-19:0/i-13:0) (SMP47430); Cardiolipin Biosynthesis CL(a-13:0/i-18:0/i-19:0/i-14:0) (SMP47431); Cardiolipin Biosynthesis CL(a-13:0/i-18:0/i-19:0/i-15:0) (SMP47432); Cardiolipin Biosynthesis CL(a-13:0/i-18:0/i-19:0/i-16:0) (SMP47433); Cardiolipin Biosynthesis CL(a-13:0/i-18:0/i-19:0/i-17:0) (SMP47434); Cardiolipin Biosynthesis CL(a-13:0/i-18:0/i-19:0/i-18:0) (SMP47435); Cardiolipin Biosynthesis CL(a-13:0/i-18:0/i-19:0/i-19:0) (SMP47436); Cardiolipin Biosynthesis CL(a-13:0/i-18:0/i-19:0/i-20:0) (SMP47437); Cardiolipin Biosynthesis CL(a-13:0/i-18:0/i-19:0/i-21:0) (SMP47438); Cardiolipin Biosynthesis CL(a-13:0/i-18:0/i-19:0/i-22:0) (SMP47439); Cardiolipin Biosynthesis CL(a-13:0/i-18:0/i-19:0/i-24:0) (SMP47440); Cardiolipin Biosynthesis CL(a-13:0/i-18:0/i-20:0/18:2(9Z,11Z)) (SMP47441); Cardiolipin Biosynthesis CL(a-13:0/i-18:0/i-20:0/a-13:0) (SMP47442); Cardiolipin Biosynthesis CL(a-13:0/i-18:0/i-20:0/a-15:0) (SMP47443); Cardiolipin Biosynthesis CL(a-13:0/i-18:0/i-20:0/a-17:0) (SMP47444); Cardiolipin Biosynthesis CL(a-13:0/i-18:0/i-20:0/a-21:0) (SMP47445); Cardiolipin Biosynthesis CL(a-13:0/i-18:0/i-20:0/a-25:0) (SMP47446); Cardiolipin Biosynthesis CL(a-13:0/i-18:0/i-20:0/i-12:0) (SMP47447); Cardiolipin Biosynthesis CL(a-13:0/i-18:0/i-20:0/i-13:0) (SMP47448); Cardiolipin Biosynthesis CL(a-13:0/i-18:0/i-20:0/i-14:0) (SMP47449); Cardiolipin Biosynthesis CL(a-13:0/i-18:0/i-20:0/i-15:0) (SMP47450); Cardiolipin Biosynthesis CL(a-13:0/i-18:0/i-20:0/i-16:0) (SMP47451); Cardiolipin Biosynthesis CL(a-13:0/i-18:0/i-20:0/i-17:0) (SMP47452); Cardiolipin Biosynthesis CL(a-13:0/i-18:0/i-20:0/i-18:0) (SMP47453); Cardiolipin Biosynthesis CL(a-13:0/i-18:0/i-20:0/i-19:0) (SMP47454); Cardiolipin Biosynthesis CL(a-13:0/i-18:0/i-20:0/i-20:0) (SMP47455); Cardiolipin Biosynthesis CL(a-13:0/i-18:0/i-20:0/i-21:0) (SMP47456); Cardiolipin Biosynthesis CL(a-13:0/i-18:0/i-20:0/i-22:0) (SMP47457); Cardiolipin Biosynthesis CL(a-13:0/i-18:0/i-20:0/i-24:0) (SMP47458); Cardiolipin Biosynthesis CL(a-13:0/i-18:0/i-21:0/18:2(9Z,11Z)) (SMP47459); Cardiolipin Biosynthesis CL(a-13:0/i-18:0/i-21:0/a-13:0) (SMP47460); Cardiolipin Biosynthesis CL(a-13:0/i-18:0/i-21:0/a-15:0) (SMP47461); Cardiolipin Biosynthesis CL(a-13:0/i-18:0/i-21:0/a-17:0) (SMP47462); Cardiolipin Biosynthesis CL(a-13:0/i-18:0/i-21:0/a-21:0) (SMP47463); Cardiolipin Biosynthesis CL(a-13:0/i-18:0/i-21:0/a-25:0) (SMP47464); Cardiolipin Biosynthesis CL(a-13:0/i-18:0/i-21:0/i-12:0) (SMP47465); Cardiolipin Biosynthesis CL(a-13:0/i-18:0/i-21:0/i-13:0) (SMP47466); Cardiolipin Biosynthesis CL(a-13:0/i-18:0/i-21:0/i-14:0) (SMP47467); Cardiolipin Biosynthesis CL(a-13:0/i-18:0/i-21:0/i-15:0) (SMP47468); Cardiolipin Biosynthesis CL(a-13:0/i-18:0/i-21:0/i-16:0) (SMP47469); Cardiolipin Biosynthesis CL(a-13:0/i-18:0/i-21:0/i-17:0) (SMP47470); Cardiolipin Biosynthesis CL(a-13:0/i-18:0/i-21:0/i-18:0) (SMP47471); Cardiolipin Biosynthesis CL(a-13:0/i-18:0/i-21:0/i-19:0) (SMP47472); Cardiolipin Biosynthesis CL(a-13:0/i-18:0/i-21:0/i-20:0) (SMP47473); Cardiolipin Biosynthesis CL(a-13:0/i-18:0/i-21:0/i-21:0) (SMP47474); Cardiolipin Biosynthesis CL(a-13:0/i-18:0/i-21:0/i-22:0) (SMP47475); Cardiolipin Biosynthesis CL(a-13:0/i-18:0/i-21:0/i-24:0) (SMP47476); Cardiolipin Biosynthesis CL(a-13:0/i-18:0/i-22:0/18:2(9Z,11Z)) (SMP47477); Cardiolipin Biosynthesis CL(a-13:0/i-18:0/i-22:0/a-13:0) (SMP47478); Cardiolipin Biosynthesis CL(a-13:0/i-18:0/i-22:0/a-15:0) (SMP47479); Cardiolipin Biosynthesis CL(a-13:0/i-18:0/i-22:0/a-17:0) (SMP47480); Cardiolipin Biosynthesis CL(a-13:0/i-18:0/i-22:0/a-21:0) (SMP47481); Cardiolipin Biosynthesis CL(a-13:0/i-18:0/i-22:0/a-25:0) (SMP47482); Cardiolipin Biosynthesis CL(a-13:0/i-18:0/i-22:0/i-12:0) (SMP47483); Cardiolipin Biosynthesis CL(a-13:0/i-18:0/i-22:0/i-13:0) (SMP47484); Cardiolipin Biosynthesis CL(a-13:0/i-18:0/i-22:0/i-14:0) (SMP47485); Cardiolipin Biosynthesis CL(a-13:0/i-18:0/i-22:0/i-15:0) (SMP47486); Cardiolipin Biosynthesis CL(a-13:0/i-18:0/i-22:0/i-16:0) (SMP47487); Cardiolipin Biosynthesis CL(a-13:0/i-18:0/i-22:0/i-17:0) (SMP47488); Cardiolipin Biosynthesis CL(a-13:0/i-18:0/i-22:0/i-18:0) (SMP47489); Cardiolipin Biosynthesis CL(a-13:0/i-18:0/i-22:0/i-19:0) (SMP47490); Cardiolipin Biosynthesis CL(a-13:0/i-18:0/i-22:0/i-20:0) (SMP47491); Cardiolipin Biosynthesis CL(a-13:0/i-18:0/i-22:0/i-21:0) (SMP47492); Cardiolipin Biosynthesis CL(a-13:0/i-18:0/i-22:0/i-22:0) (SMP47493); Cardiolipin Biosynthesis CL(a-13:0/i-18:0/i-22:0/i-24:0) (SMP47494); Cardiolipin Biosynthesis CL(a-13:0/i-18:0/i-24:0/18:2(9Z,11Z)) (SMP47495); Cardiolipin Biosynthesis CL(a-13:0/i-18:0/i-24:0/a-13:0) (SMP47496); Cardiolipin Biosynthesis CL(a-13:0/i-18:0/i-24:0/a-15:0) (SMP47497); Cardiolipin Biosynthesis CL(a-13:0/i-18:0/i-24:0/a-17:0) (SMP47498); Cardiolipin Biosynthesis CL(a-13:0/i-18:0/i-24:0/a-21:0) (SMP47499); Cardiolipin Biosynthesis CL(a-13:0/i-18:0/i-24:0/a-25:0) (SMP47500); Cardiolipin Biosynthesis CL(a-13:0/i-18:0/i-24:0/i-12:0) (SMP47501); Cardiolipin Biosynthesis CL(a-13:0/i-18:0/i-24:0/i-13:0) (SMP47502); Cardiolipin Biosynthesis CL(a-13:0/i-18:0/i-24:0/i-14:0) (SMP47503); Cardiolipin Biosynthesis CL(a-13:0/i-18:0/i-24:0/i-15:0) (SMP47504); Cardiolipin Biosynthesis CL(a-13:0/i-18:0/i-24:0/i-16:0) (SMP47505); Cardiolipin Biosynthesis CL(a-13:0/i-18:0/i-24:0/i-17:0) (SMP47506); Cardiolipin Biosynthesis CL(a-13:0/i-18:0/i-24:0/i-18:0) (SMP47507); Cardiolipin Biosynthesis CL(a-13:0/i-18:0/i-24:0/i-19:0) (SMP47508); Cardiolipin Biosynthesis CL(a-13:0/i-18:0/i-24:0/i-20:0) (SMP47509); Cardiolipin Biosynthesis CL(a-13:0/i-18:0/i-24:0/i-21:0) (SMP47510); Cardiolipin Biosynthesis CL(a-13:0/i-18:0/i-24:0/i-22:0) (SMP47511); Cardiolipin Biosynthesis CL(a-13:0/i-18:0/i-24:0/i-24:0) (SMP47512); Cardiolipin Biosynthesis CL(a-13:0/i-19:0/18:2(9Z,11Z)/18:2(9Z,11Z)) (SMP47513); Cardiolipin Biosynthesis CL(a-13:0/i-19:0/18:2(9Z,11Z)/a-13:0) (SMP47514); Cardiolipin Biosynthesis CL(a-13:0/i-19:0/18:2(9Z,11Z)/a-15:0) (SMP47515); Cardiolipin Biosynthesis CL(a-13:0/i-19:0/18:2(9Z,11Z)/a-17:0) (SMP47516); Cardiolipin Biosynthesis CL(a-13:0/i-19:0/18:2(9Z,11Z)/a-21:0) (SMP47517); Cardiolipin Biosynthesis CL(a-13:0/i-19:0/18:2(9Z,11Z)/a-25:0) (SMP47518); Cardiolipin Biosynthesis CL(a-13:0/i-19:0/18:2(9Z,11Z)/i-12:0) (SMP47519); Cardiolipin Biosynthesis CL(a-13:0/i-19:0/18:2(9Z,11Z)/i-13:0) (SMP47520); Cardiolipin Biosynthesis CL(a-13:0/i-19:0/18:2(9Z,11Z)/i-14:0) (SMP47521); Cardiolipin Biosynthesis CL(a-13:0/i-19:0/18:2(9Z,11Z)/i-15:0) (SMP47522); Cardiolipin Biosynthesis CL(a-13:0/i-19:0/18:2(9Z,11Z)/i-16:0) (SMP47523); Cardiolipin Biosynthesis CL(a-13:0/i-19:0/18:2(9Z,11Z)/i-17:0) (SMP47524); Cardiolipin Biosynthesis CL(a-13:0/i-19:0/18:2(9Z,11Z)/i-18:0) (SMP47525); Cardiolipin Biosynthesis CL(a-13:0/i-19:0/18:2(9Z,11Z)/i-19:0) (SMP47526); Cardiolipin Biosynthesis CL(a-13:0/i-19:0/18:2(9Z,11Z)/i-20:0) (SMP47527); Cardiolipin Biosynthesis CL(a-13:0/i-19:0/18:2(9Z,11Z)/i-21:0) (SMP47528); Cardiolipin Biosynthesis CL(a-13:0/i-19:0/18:2(9Z,11Z)/i-22:0) (SMP47529); Cardiolipin Biosynthesis CL(a-13:0/i-19:0/18:2(9Z,11Z)/i-24:0) (SMP47530); Cardiolipin Biosynthesis CL(a-13:0/i-19:0/a-13:0/18:2(9Z,11Z)) (SMP47531); Cardiolipin Biosynthesis CL(a-13:0/i-19:0/a-13:0/a-13:0) (SMP47532); Cardiolipin Biosynthesis CL(a-13:0/i-19:0/a-13:0/a-15:0) (SMP47533); Cardiolipin Biosynthesis CL(a-13:0/i-19:0/a-13:0/a-17:0) (SMP47534); Cardiolipin Biosynthesis CL(a-13:0/i-19:0/a-13:0/a-21:0) (SMP47535); Cardiolipin Biosynthesis CL(a-13:0/i-19:0/a-13:0/a-25:0) (SMP47536); Cardiolipin Biosynthesis CL(a-13:0/i-19:0/a-13:0/i-12:0) (SMP47537); Cardiolipin Biosynthesis CL(a-13:0/i-19:0/a-13:0/i-13:0) (SMP47538); Cardiolipin Biosynthesis CL(a-13:0/i-19:0/a-13:0/i-14:0) (SMP47539); Cardiolipin Biosynthesis CL(a-13:0/i-19:0/a-13:0/i-15:0) (SMP47540); Cardiolipin Biosynthesis CL(a-13:0/i-19:0/a-13:0/i-16:0) (SMP47541); Cardiolipin Biosynthesis CL(a-13:0/i-19:0/a-13:0/i-17:0) (SMP47542); Cardiolipin Biosynthesis CL(a-13:0/i-19:0/a-13:0/i-18:0) (SMP47543); Cardiolipin Biosynthesis CL(a-13:0/i-19:0/a-13:0/i-19:0) (SMP47544); Cardiolipin Biosynthesis CL(a-13:0/i-19:0/a-13:0/i-20:0) (SMP47545); Cardiolipin Biosynthesis CL(a-13:0/i-19:0/a-13:0/i-21:0) (SMP47546); Cardiolipin Biosynthesis CL(a-13:0/i-19:0/a-13:0/i-22:0) (SMP47547); Cardiolipin Biosynthesis CL(a-13:0/i-19:0/a-13:0/i-24:0) (SMP47548); Cardiolipin Biosynthesis CL(a-13:0/i-19:0/a-15:0/18:2(9Z,11Z)) (SMP47549); Cardiolipin Biosynthesis CL(a-13:0/i-19:0/a-15:0/a-13:0) (SMP47550); Cardiolipin Biosynthesis CL(a-13:0/i-19:0/a-15:0/a-15:0) (SMP47551); Cardiolipin Biosynthesis CL(a-13:0/i-19:0/a-15:0/a-17:0) (SMP47552); Cardiolipin Biosynthesis CL(a-13:0/i-19:0/a-15:0/a-21:0) (SMP47553); Cardiolipin Biosynthesis CL(a-13:0/i-19:0/a-15:0/a-25:0) (SMP47554); Cardiolipin Biosynthesis CL(a-13:0/i-19:0/a-15:0/i-12:0) (SMP47555); Cardiolipin Biosynthesis CL(a-13:0/i-19:0/a-15:0/i-13:0) (SMP47556); Cardiolipin Biosynthesis CL(a-13:0/i-19:0/a-15:0/i-14:0) (SMP47557); Cardiolipin Biosynthesis CL(a-13:0/i-19:0/a-15:0/i-15:0) (SMP47558); Cardiolipin Biosynthesis CL(a-13:0/i-19:0/a-15:0/i-16:0) (SMP47559); Cardiolipin Biosynthesis CL(a-13:0/i-19:0/a-15:0/i-17:0) (SMP47560); Cardiolipin Biosynthesis CL(a-13:0/i-19:0/a-15:0/i-18:0) (SMP47561); Cardiolipin Biosynthesis CL(a-13:0/i-19:0/a-15:0/i-19:0) (SMP47562); Cardiolipin Biosynthesis CL(a-13:0/i-19:0/a-15:0/i-20:0) (SMP47563); Cardiolipin Biosynthesis CL(a-13:0/i-19:0/a-15:0/i-21:0) (SMP47564); Cardiolipin Biosynthesis CL(a-13:0/i-19:0/a-15:0/i-22:0) (SMP47565); Cardiolipin Biosynthesis CL(a-13:0/i-19:0/a-15:0/i-24:0) (SMP47566); Cardiolipin Biosynthesis CL(a-13:0/i-19:0/a-17:0/18:2(9Z,11Z)) (SMP47567); Cardiolipin Biosynthesis CL(a-13:0/i-19:0/a-17:0/a-13:0) (SMP47568); Cardiolipin Biosynthesis CL(a-13:0/i-19:0/a-17:0/a-15:0) (SMP47569); Cardiolipin Biosynthesis CL(a-13:0/i-19:0/a-17:0/a-17:0) (SMP47570); Cardiolipin Biosynthesis CL(a-13:0/i-19:0/a-17:0/a-21:0) (SMP47571); Cardiolipin Biosynthesis CL(a-13:0/i-19:0/a-17:0/a-25:0) (SMP47572); Cardiolipin Biosynthesis CL(a-13:0/i-19:0/a-17:0/i-12:0) (SMP47573); Cardiolipin Biosynthesis CL(a-13:0/i-19:0/a-17:0/i-13:0) (SMP47574); Cardiolipin Biosynthesis CL(a-13:0/i-19:0/a-17:0/i-14:0) (SMP47575); Cardiolipin Biosynthesis CL(a-13:0/i-19:0/a-17:0/i-15:0) (SMP47576); Cardiolipin Biosynthesis CL(a-13:0/i-19:0/a-17:0/i-16:0) (SMP47577); Cardiolipin Biosynthesis CL(a-13:0/i-19:0/a-17:0/i-17:0) (SMP47578); Cardiolipin Biosynthesis CL(a-13:0/i-19:0/a-17:0/i-18:0) (SMP47579); Cardiolipin Biosynthesis CL(a-13:0/i-19:0/a-17:0/i-19:0) (SMP47580); Cardiolipin Biosynthesis CL(a-13:0/i-19:0/a-17:0/i-20:0) (SMP47581); Cardiolipin Biosynthesis CL(a-13:0/i-19:0/a-17:0/i-21:0) (SMP47582); Cardiolipin Biosynthesis CL(a-13:0/i-19:0/a-17:0/i-22:0) (SMP47583); Cardiolipin Biosynthesis CL(a-13:0/i-19:0/a-17:0/i-24:0) (SMP47584); Cardiolipin Biosynthesis CL(a-13:0/i-19:0/a-21:0/18:2(9Z,11Z)) (SMP47585); Cardiolipin Biosynthesis CL(a-13:0/i-19:0/a-21:0/a-13:0) (SMP47586); Cardiolipin Biosynthesis CL(a-13:0/i-19:0/a-21:0/a-15:0) (SMP47587); Cardiolipin Biosynthesis CL(a-13:0/i-19:0/a-21:0/a-17:0) (SMP47588); Cardiolipin Biosynthesis CL(a-13:0/i-19:0/a-21:0/a-21:0) (SMP47589); Cardiolipin Biosynthesis CL(a-13:0/i-19:0/a-21:0/a-25:0) (SMP47590); Cardiolipin Biosynthesis CL(a-13:0/i-19:0/a-21:0/i-12:0) (SMP47591); Cardiolipin Biosynthesis CL(a-13:0/i-19:0/a-21:0/i-13:0) (SMP47592); Cardiolipin Biosynthesis CL(a-13:0/i-19:0/a-21:0/i-14:0) (SMP47593); Cardiolipin Biosynthesis CL(a-13:0/i-19:0/a-21:0/i-15:0) (SMP47594); Cardiolipin Biosynthesis CL(a-13:0/i-19:0/a-21:0/i-16:0) (SMP47595); Cardiolipin Biosynthesis CL(a-13:0/i-19:0/a-21:0/i-17:0) (SMP47596); Cardiolipin Biosynthesis CL(a-13:0/i-19:0/a-21:0/i-18:0) (SMP47597); Cardiolipin Biosynthesis CL(a-13:0/i-19:0/a-21:0/i-19:0) (SMP47598); Cardiolipin Biosynthesis CL(a-13:0/i-19:0/a-21:0/i-20:0) (SMP47599); Cardiolipin Biosynthesis CL(a-13:0/i-19:0/a-21:0/i-21:0) (SMP47600); Cardiolipin Biosynthesis CL(a-13:0/i-19:0/a-21:0/i-22:0) (SMP47601); Cardiolipin Biosynthesis CL(a-13:0/i-19:0/a-21:0/i-24:0) (SMP47602); Cardiolipin Biosynthesis CL(a-13:0/i-19:0/a-25:0/18:2(9Z,11Z)) (SMP47603); Cardiolipin Biosynthesis CL(a-13:0/i-19:0/a-25:0/a-13:0) (SMP47604); Cardiolipin Biosynthesis CL(a-13:0/i-19:0/a-25:0/a-15:0) (SMP47605); Cardiolipin Biosynthesis CL(a-13:0/i-19:0/a-25:0/a-17:0) (SMP47606); Cardiolipin Biosynthesis CL(a-13:0/i-19:0/a-25:0/a-21:0) (SMP47607); Cardiolipin Biosynthesis CL(a-13:0/i-19:0/a-25:0/a-25:0) (SMP47608); Cardiolipin Biosynthesis CL(a-13:0/i-19:0/a-25:0/i-12:0) (SMP47609); Cardiolipin Biosynthesis CL(a-13:0/i-19:0/a-25:0/i-13:0) (SMP47610); Cardiolipin Biosynthesis CL(a-13:0/i-19:0/a-25:0/i-14:0) (SMP47611); Cardiolipin Biosynthesis CL(a-13:0/i-19:0/a-25:0/i-15:0) (SMP47612); Cardiolipin Biosynthesis CL(a-13:0/i-19:0/a-25:0/i-16:0) (SMP47613); Cardiolipin Biosynthesis CL(a-13:0/i-19:0/a-25:0/i-17:0) (SMP47614); Cardiolipin Biosynthesis CL(a-13:0/i-19:0/a-25:0/i-18:0) (SMP47615); Cardiolipin Biosynthesis CL(a-13:0/i-19:0/a-25:0/i-19:0) (SMP47616); Cardiolipin Biosynthesis CL(a-13:0/i-19:0/a-25:0/i-20:0) (SMP47617); Cardiolipin Biosynthesis CL(a-13:0/i-19:0/a-25:0/i-21:0) (SMP47618); Cardiolipin Biosynthesis CL(a-13:0/i-19:0/a-25:0/i-22:0) (SMP47619); Cardiolipin Biosynthesis CL(a-13:0/i-19:0/a-25:0/i-24:0) (SMP47620); Cardiolipin Biosynthesis CL(a-13:0/i-19:0/i-12:0/18:2(9Z,11Z)) (SMP47621); Cardiolipin Biosynthesis CL(a-13:0/i-19:0/i-12:0/a-13:0) (SMP47622); Cardiolipin Biosynthesis CL(a-13:0/i-19:0/i-12:0/a-15:0) (SMP47623); Cardiolipin Biosynthesis CL(a-13:0/i-19:0/i-12:0/a-17:0) (SMP47624); Cardiolipin Biosynthesis CL(a-13:0/i-19:0/i-12:0/a-21:0) (SMP47625); Cardiolipin Biosynthesis CL(a-13:0/i-19:0/i-12:0/a-25:0) (SMP47626); Cardiolipin Biosynthesis CL(a-13:0/i-19:0/i-12:0/i-12:0) (SMP47627); Cardiolipin Biosynthesis CL(a-13:0/i-19:0/i-12:0/i-13:0) (SMP47628); Cardiolipin Biosynthesis CL(a-13:0/i-19:0/i-12:0/i-14:0) (SMP47629); Cardiolipin Biosynthesis CL(a-13:0/i-19:0/i-12:0/i-15:0) (SMP47630); Cardiolipin Biosynthesis CL(a-13:0/i-19:0/i-12:0/i-16:0) (SMP47631); Cardiolipin Biosynthesis CL(a-13:0/i-19:0/i-12:0/i-17:0) (SMP47632); Cardiolipin Biosynthesis CL(a-13:0/i-19:0/i-12:0/i-18:0) (SMP47633); Cardiolipin Biosynthesis CL(a-13:0/i-19:0/i-12:0/i-19:0) (SMP47634); Cardiolipin Biosynthesis CL(a-13:0/i-19:0/i-12:0/i-20:0) (SMP47635); Cardiolipin Biosynthesis CL(a-13:0/i-19:0/i-12:0/i-21:0) (SMP47636); Cardiolipin Biosynthesis CL(a-13:0/i-19:0/i-12:0/i-22:0) (SMP47637); Cardiolipin Biosynthesis CL(a-13:0/i-19:0/i-12:0/i-24:0) (SMP47638); Cardiolipin Biosynthesis CL(a-13:0/i-19:0/i-13:0/18:2(9Z,11Z)) (SMP47639); Cardiolipin Biosynthesis CL(a-13:0/i-19:0/i-13:0/a-13:0) (SMP47640); Cardiolipin Biosynthesis CL(a-13:0/i-19:0/i-13:0/a-15:0) (SMP47641); Cardiolipin Biosynthesis CL(a-13:0/i-19:0/i-13:0/a-17:0) (SMP47642)